Path2Models BMID000000141417: Butirosin and neomycin biosynthesis
Organism: Chlorobium chlorochromatii (strain CaD3)
1 reaction and 1 gene.
The model assigns no subsystems; reactions are grouped by the KEGG pathway of their KEGG reaction, so a group may be only a fragment of its pathway. Arrows are two-way because the pipeline did not curate directions.

1. ATP:D-glucose 6-phosphotransferase, EC 2.7.1.1, 2.7.1.2
   H(+) + beta-D-glucose 6-phosphate(2-) + ADP <=> ATP + D-glucopyranose  (intracellular)
   Genes: Cag_0199